One subsystem of EMBL GEMs Aerococcus viridans CCUG4311, a genome-scale metabolic model of Aerococcus viridans CCUG4311: 7 reactions and 1 gene.
The model file names no subsystems; reactions are grouped by the subsystem or pathway that their identifiers have in BiGG, VMH, KEGG or MetaCyc, so a group may be only a fragment of its pathway.

reaction | equation | compartment | EC | gene rule | PMID
1,4-alpha-D-glucan transport via diffusion (extracellular to periplasm) irreversible | 1,4-alpha-D-glucan [extracellular space] → 1,4-alpha-D-glucan [periplasm] | several | 2.4.1.161 | - | -
Catechol transport via diffusion  extracellular to periplasm | Catechol [extracellular space] ⇌ Catechol [periplasm] | several | - | - | -
Deoxyadenosine transport via diffusion (extracellular to periplasm) | Deoxyadenosine [extracellular space] ⇌ Deoxyadenosine [periplasm] | several | - | - | -
Deoxycytidine transport via diffusion (extracellular to periplasm) | Deoxycytidine [extracellular space] ⇌ Deoxycytidine [periplasm] | several | - | - | -
Deoxyuridine transport via diffusion (extracellular to periplasm) | Deoxyuridine [extracellular space] ⇌ Deoxyuridine [periplasm] | several | - | - | -
4-hydroxyphenylacetate transport via diffusion (extracellular to periplasm) | 4-Hydroxyphenylacetate [extracellular space] ⇌ 4-Hydroxyphenylacetate [periplasm] | several | - | AWM76_RS06320 [WP_039935144_1] | -
Salmochelin S4 Fe III transport via ton system extracellular | H+ [periplasm] + Salmochelin-S4-Fe-III [extracellular space] → H+ [cytosol] + Salmochelin-S4-Fe-III [periplasm] | several | - | - | -

Subsystem: Transport, Outer Membrane